One subsystem of 568814.3 (emmamglass/PATHGENN), a genome-scale metabolic model of Streptococcus suis BM407: 14 reactions and 19 genes.
The model file names no subsystems; reactions are grouped by the subsystem or pathway that their identifiers have in BiGG, VMH, KEGG or MetaCyc, so a group may be only a fragment of its pathway.
Identifiers like ssb:SSUBM407_0225 are KEGG genes, often of other species, which seem to stand in for this genome's matching genes.

- 1-Pyrroline-5-carboxylate + 2 H2O + NAD -> NADH + L-Glutamate + H+ in the cytosol. (S)-1-Pyrroline-5-Carboxylate:Nad+ Oxidoreductase (EC 1.5.1.12), no gene assigned.
- H2O + NADP + L-Glutamate <-> NADPH + NH3 + 2-Oxoglutarate + H+ in the cytosol. Glutamate Dehydrogenase 2 (EC 1.4.1.3, 1.4.1.4), encoded by ssb:SSUBM407_0225 or str:Sterm_0793.
- 2-Oxoglutarate + L-Alanine <-> Pyruvate + L-Glutamate in the cytosol. ALT (EC 2.6.1.2), encoded by ssb:SSUBM407_0308.
- L-Glutamine + D-fructose-6-phosphate <-> L-Glutamate + D-Glucosamine phosphate in the cytosol. Glucosamine--Fructose-6-Phosphate Aminotransferase (Isomerizing) (EC 2.6.1.16), encoded by pbj:VN24_15070 or ssb:SSUBM407_1314.
- NADP + 2 L-Glutamate <-> NADPH + 2-Oxoglutarate + L-Glutamine + H+ in the cytosol. GOGAT (EC 1.4.1.13), encoded by str:Sterm_0793.
- 2-Oxoglutarate + L-Aspartate <-> L-Glutamate + Oxaloacetate in the cytosol. 2-oxoglutarate-glutamate aminotransferase (EC 2.6.1.1), encoded by taa:NMY3_02534.
- ATP + NH3 + L-Glutamate -> ADP + Phosphate + L-Glutamine + H+ in the cytosol. Glutamate-Ammonia Ligase (EC 6.3.1.2), encoded by ssb:SSUBM407_0152.
- H2O + ATP + L-Aspartate + L-Glutamine -> L-Asparagine + PPi + AMP + L-Glutamate + 2 H+ in the cytosol. AS (EC 6.3.5.4), encoded by ccro:CMC5_017220.
- H2O + L-Asparagine -> NH3 + L-Aspartate in the cytosol. ASNN (EC 3.5.1.1, 3.5.1.38), encoded by ssb:SSUBM407_0305 or lec:LGMK_02530.
- Citrulline + ATP + L-Aspartate -> PPi + AMP + 2 H+ + L-Argininosuccinate in the cytosol. ARGSS (EC 6.3.4.5), encoded by ssb:SSUBM407_1878.
- L-Argininosuccinate <-> L-Arginine + Fumarate in the cytosol. 2-(Nomega-L-arginino)succinate arginine-lyase (fumarate-forming) (EC 4.3.2.1), encoded by ssb:SSUBM407_1877 or dav:DESACE_00540.
- ATP + NH3 + L-Aspartate -> PPi + AMP + 2 H+ + L-Asparagine in the cytosol. L-Aspartate:ammonia ligase (AMP-forming) (EC 6.3.1.1, 6.3.5.4), encoded by ssb:SSUBM407_0408.
- 2-Oxo acid + L-Asparagine <-> 2-Oxosuccinamate + L-Amino acid in the cytosol. L-Asparagine:2-oxo-acid aminotransferase (EC 2.6.1.14), encoded by ssb:SSUBM407_1252.
- H2O + L-Glutamine -> NH3 + L-Glutamate in the cytosol. GLUN (EC 3.5.1.2, 3.5.1.38, 6.3.5.4), encoded by ssu:SSU05_0792 or ttk:TST_1061 or haxi:HAALTHF_04080n or ssb:SSUBM407_1096.

Subsystem: Alanine, aspartate and glutamate metabolism